unknown_taxon_SEED_model (freiburgermsu/CommScores): genome-scale metabolic model of an organism or community that the file does not name
File EL.genome.mdl.sbml in the GitHub repository freiburgermsu/CommScores.

The model has 1855 reactions, 1709 metabolites and 2490 genes. Metabolites by compartment: cytosol 1325, extracellular 384.
The model file names no subsystems; reactions are grouped by the subsystem or pathway that their identifiers have in BiGG, VMH, KEGG or MetaCyc, so a group may be only a fragment of its pathway.

Subsystems (reactions, genes):
- Reactions with no subsystem: 408, 553
- Transport: 234, 622
- Exchange and demand reactions: 196, 0
- Purine metabolism: 94, 128
- Pyrimidine metabolism: 80, 95
- Fatty acid biosynthesis: 35, 24
- Arginine and proline metabolism: 34, 63
- Glycine, serine and threonine metabolism: 28, 57
- Galactose metabolism: 27, 38
- Pentose and glucuronate interconversions: 25, 47
- Cysteine and methionine metabolism: 24, 33
- Porphyrin and chlorophyll metabolism: 23, 35
- Phenylalanine, tyrosine and tryptophan biosynthesis: 23, 34
- Phenylalanine metabolism: 22, 56
- Fructose and mannose metabolism: 21, 33
- Folate biosynthesis: 20, 30
- Alanine, aspartate and glutamate metabolism: 20, 54
- Pentose phosphate pathway: 20, 38
- Fatty acid elongation: 19, 12
- Amino sugar and nucleotide sugar metabolism: 19, 30
- Lipopolysaccharide biosynthesis: 19, 30
- Glycolysis / Gluconeogenesis: 18, 69
- Nicotinate and nicotinamide metabolism: 18, 36
- Propanoate metabolism: 17, 37
- Ubiquinone and other terpenoid-quinone biosynthesis: 17, 31
- Glyoxylate and dicarboxylate metabolism: 15, 42
- Pantothenate and CoA biosynthesis: 14, 18
- Valine, leucine and isoleucine biosynthesis: 14, 28
- Pyruvate metabolism: 13, 36
- Vitamin B6 metabolism: 13, 28
- Starch and sucrose metabolism: 12, 19
- Terpenoid backbone biosynthesis: 12, 15
- Lysine biosynthesis: 12, 17
- Citrate cycle (TCA cycle): 11, 26
- Histidine metabolism: 10, 13
- Riboflavin metabolism: 10, 14
- Fatty Acid Degradation: 10, 13
- biotin biosynthesis I: 10, 13
- Thiamine metabolism: 9, 13
- One carbon pool by folate: 9, 13
- Glutathione metabolism: 8, 18
- Valine, leucine and isoleucine degradation: 8, 10
- Biotin metabolism: 8, 12
- Peptidoglycan biosynthesis: 7, 10
- superpathway of chorismate metabolism: 7, 8
- Nitrogen metabolism: 7, 14
- molybdenum cofactor biosynthesis: 7, 12
- Streptomycin biosynthesis: 6, 18
- Methane metabolism: 6, 20
- Glycerophospholipid metabolism: 6, 16
- Ascorbate and aldarate metabolism: 6, 8
- Sulfur metabolism: 5, 15
- Lysine degradation: 4, 11
- enterobacterial common antigen biosynthesis: 4, 8
- L-carnitine degradation I: 3, 6
- Glycerolipid metabolism: 3, 11
- Taurine and hypotaurine metabolism: 3, 7
- Carbon fixation in photosynthetic organisms: 3, 9
- L-idonate degradation: 3, 4
- Butanoate metabolism: 3, 9
- Tryptophan metabolism: 3, 6
- D-Glutamine and D-glutamate metabolism: 3, 6
- Phosphonate and phosphinate metabolism: 3, 12
- autoinducer AI-2 degradation: 3, 6
- Biosynthesis of siderophore group nonribosomal peptides: 2, 2
- glycerol-3-phosphate to cytochrome bo oxidase electron transfer: 2, 8
- Lipid A-core biosynthesis (E. coli K-12): 2, 4
- 2-deoxy-D-glucose 6-phosphate degradation: 2, 2
- Inositol phosphate metabolism: 2, 2
- ketogluconate metabolism: 2, 2
- Aminobenzoate degradation: 2, 6
- Carbon fixation pathways in prokaryotes: 2, 16
- Lipoic acid metabolism: 2, 2
- fructoselysine and psicoselysine degradation: 2, 4
- adenosylcobalamin biosynthesis II (aerobic): 2, 1
- D-Alanine metabolism: 2, 8
- aerobic respiration I (cytochrome c): 2, 22
- Biosynthesis of unsaturated fatty acids: 2, 3
- beta-Alanine metabolism: 2, 4
- long-chain fatty acid activation: 2, 2
- thiazole biosynthesis II (aerobic bacteria): 2, 4
- superpathway of fucose and rhamnose degradation: 2, 4
- bis(guanylyl molybdenum cofactor) biosynthesis: 2, 2
- thiazole biosynthesis I (facultative anaerobic bacteria): 2, 3
- methylglyoxal degradation VI: 1, 2
- Benzoate degradation: 1, 2
- S-adenosyl-L-methionine cycle I: 1, 1
- superpathway of (Kdo)2-lipid A biosynthesis: 1, 4
- (aminomethyl)phosphonate degradation: 1, 2
- D-arabinose degradation II: 1, 1
- spermine and spermidine degradation I: 1, 2
- sporopollenin precursors biosynthesis: 1, 2
- Cyanoamino acid metabolism: 1, 1
- Steroid hormone biosynthesis: 1, 4
- mixed acid fermentation: 1, 12
- L-lysine biosynthesis I: 1, 2
- glycerol degradation I: 1, 2
- superpathway of phospholipid biosynthesis I (bacteria): 1, 2
- superoxide radicals degradation: 1, 6
- TCA cycle VII (acetate-producers): 1, 2
- glucose and glucose-1-phosphate degradation: 1, 4
- Butirosin and neomycin biosynthesis: 1, 2
- Tyrosine metabolism: 1, 1
- rubber biosynthesis: 1, 2
- glycerol degradation V: 1, 5
- formaldehyde oxidation II (glutathione-dependent): 1, 2
- heterolactic fermentation: 1, 2
- superpathway of methylglyoxal degradation: 1, 4
- vancomycin resistance I: 1, 2
- ophiobolin F biosynthesis: 1, 2
- oxalate degradation II: 1, 2
- phenylmercury acetate degradation: 1, 1
- Selenocompound metabolism: 1, 2
- L-methionine salvage from L-homocysteine: 1, 2
- pyruvate to cytochrome bo oxidase electron transfer: 1, 2
- pyruvate fermentation to propanoate I: 1, 2
- Styrene degradation: 1, 4
- trehalose biosynthesis I: 1, 2
- superpathway of histidine, purine, and pyrimidine biosynthesis: 1, 2
- 9-decynoate biosynthesis: 1, 3
- muropeptide degradation: 1, 2
- sedoheptulose bisphosphate bypass: 1, 2
- superpathway of purine nucleotides de novo biosynthesis II: 1, 2
- pentose phosphate pathway (oxidative branch) I: 1, 2
- beta-alanine biosynthesis II: 1, 2
- aminopropanol phosphate biosynthesis II: 1, 1
- cytidylyl molybdenum cofactor biosynthesis: 1, 2
- pyruvate fermentation to acetate and lactate I: 1, 5
- superpathway of branched chain amino acid biosynthesis: 1, 2
- L-ascorbate degradation I (bacterial, anaerobic): 1, 6
- ATP biosynthesis: 1, 17
- nitrate reduction I (denitrification): 1, 4
- thiamine diphosphate biosynthesis I (E. coli): 1, 2
- prenylated FMNH2 biosynthesis: 1, 2
- biotin biosynthesis II: 1, 2
- guanylyl molybdenum cofactor biosynthesis: 1, 2
- arsenic detoxification (yeast): 1, 3
- superpathway of L-methionine biosynthesis (by sulfhydrylation): 1, 2
- methylerythritol phosphate pathway I: 1, 2
- methylphosphonate degradation II: 1, 2
- lipoate biosynthesis and incorporation III (Bacillus): 1, 2
- thioredoxin pathway: 1, 2
- glycogen degradation I: 1, 4
- thiazole component of thiamine diphosphate biosynthesis I: 1, 2
- L-lysine degradation VII: 1, 0

Biomass reaction GramNegativeBiomass: 0.0121667 DNA + 0.544167 Protein + 0.191167 mRNA + 0.00160004 CoA + 0.00160004 ACP + 0.00160004 NAD + 0.00160004 NADP + 0.00160004 K+ + 0.00160004 Mg + 0.00160004 fe3 + 0.00160004 Ca2+ + 0.00160004 Cl- + 0.00160004 Co2+ + 0.00160004 Cu2+ + 0.00160004 FAD + 0.00160004 Fe2+ + 0.00160004 Mn2+ + 0.00160004 Sulfate + 0.00160004 Zn2+ + 0.00160004 Pyridoxal phosphate + 0.00160004 Riboflavin + 0.00160004 S-Adenosyl-L-methionine + 0.00160004 10-Formyltetrahydrofolate + 0.00160004 Tetrahydrofolate + 0.00160004 5-Methyltetrahydrofolate + 0.00160004 GSH + 0.00160004 Heme + 0.00160004 Siroheme + 0.00160004 Spermidine + 0.00160004 Putrescine + 0.00160004 TPP + 0.00160004 Ubiquinone-8 + 0.00160004 2-Demethylmenaquinone 8 + 0.00160004 Menaquinone 8 + 0.00160004 Calomide + 0.0248035 Stearoylcardiolipin (B. subtilis) + 0.0248035 Phosphatidylglycerol dioctadecanoyl + 0.0248035 phosphatidylethanolamine dioctadecanoyl + 0.0320793 Lauroyl-KDO2-lipid IV(A) + 0.0320793 Bactoprenyl diphosphate + 0.0320793 Peptidoglycan polymer (n subunits) + 40 ATP + 40 H2O => 0.00160004 apo-ACP + 39.9984 Phosphate + 0.00160004 Dimethylbenzimidazole + 0.00160004 Cobinamide + 0.0320793 Peptidoglycan polymer (n-1 subunits) + 40 ADP + 40 H+ + Biomass